Cofactor and Prosthetic Group Metabolism in Escherichia coli (genome 562.61702)
Subsystem of BiGGr 562_61702, a genome-scale metabolic model of Escherichia coli (genome 562.61702). It holds 5 reactions and 7 genes.
The model file names no subsystems; reactions are grouped by the subsystem or pathway that their identifiers have in BiGG, VMH, KEGG or MetaCyc, so a group may be only a fragment of its pathway.

1. riboflavin synthase (RBFSa_1)
   5-amino-6-(D-ribitylamino)uracil + (2S)-2-hydroxy-3-oxobutyl phosphate(2-) => 6,7-dimethyl-8-(1-D-ribityl)lumazine + 2 H2O + phosphate  (cytosol)
   Genes: HBOKIJIA_00977

2. pyridoxal kinase (PYDXK_1)
   ATP(4-) + pyridoxal => ADP(3-) + hydron + pyridoxal 5'-phosphate(2-)  (cytosol)
   Genes: HBOKIJIA_03119 or HBOKIJIA_02344

3. superoxide dismutase (SPODM_1)
   2 hydron + 2 superoxide => hydrogen peroxide + dioxygen  (cytosol)
   Genes: HBOKIJIA_04671 or HBOKIJIA_02364

4. hydroxyethylthiazole kinase (HETZK_1)
   5-(2-hydroxyethyl)-4-methylthiazole + ATP(4-) => 4-methyl-5-(2-phosphonatooxyethyl)thiazole(2-) + ADP(3-) + hydron  (cytosol)
   Genes: HBOKIJIA_02818

5. phosphopantothenate-cysteine ligase (PPNCL2_1)
   (R)-4'-phosphonatopantothenate(3-) + CTP(4-) + L-cysteine zwitterion => N-[(R)-4-phosphonatopantothenoyl]-L-cysteinate(3-) + cytidine 5'-monophosphate(2-) + hydron + diphosphate(3-)  (cytosol)
   Genes: HBOKIJIA_04376